One subsystem of Paenibacillus_polymyxa_IIF5SW_B3 (RamanLab/Metabolic-Modelling-of-the-ISS-Microbiome), a genome-scale metabolic model of Paenibacillus polymyxa: 5 reactions and 9 genes.
The model file names no subsystems; reactions are grouped by the subsystem or pathway that their identifiers have in BiGG, VMH, KEGG or MetaCyc, so a group may be only a fragment of its pathway.

1. acetyl-CoA:3-methyl-2-oxobutanoate C-acetyltransferase (thioester-hydrolysing, carboxymethyl-forming), EC 4.1.3.12, 2.3.3.13
   H2O + Acetyl-CoA + 3-Methyl-2-oxobutanoate -> CoA + H+ + 2-Isopropylmalate  (cytosol)
   Genes: HUN97_03530

2. 2-Isopropylmalate hydro-lyase, EC 4.2.1.33
   2-Isopropylmalate <-> H2O + 2-Isopropylmaleate  (cytosol)
   Genes: (HUN97_18945 and HUN97_12655) or (HUN97_12650 and HUN97_18940 and HUN97_18950) or (HUN97_18940 and HUN97_18945 and HUN97_18950 and HUN97_12650 and HUN97_12655)

3. 3-Isopropylmalate hydro-lyase, EC 4.2.1.33
   3-Isopropylmalate <-> H2O + 2-Isopropylmaleate  (cytosol)
   Genes: (HUN97_18945 and HUN97_12655) or (HUN97_18940 and HUN97_18950 and HUN97_12650) or (HUN97_18940 and HUN97_18945 and HUN97_18950 and HUN97_12655 and HUN97_12650)

4. 3-Isopropylmalate:NAD+ oxidoreductase, EC 1.1.1.85
   NAD + 3-Isopropylmalate <-> NADH + H+ + 2-isopropyl-3-oxosuccinate  (cytosol)
   Genes: HUN97_18935 and HUN97_03525

5. (R)-2,3-Dihydroxy-3-methylpentanoate hydro-lyase, EC 4.2.1.9
   2,3-Dihydroxy-3-methylvalerate -> H2O + 3MOP  (cytosol)
   Genes: HUN97_07855

Subsystem: Valine, leucine and isoleucine biosynthesis